AGORA2 Staphylococcus aureus subsp aureus LCT SA112: Valine, leucine, and isoleucine metabolism
Organism: Staphylococcus aureus subsp aureus LCT SA112
34 reactions and 26 genes.

1. (S)-2-methylbutanoyl-CoA:enzyme N6-(dihydrolipoyl)lysine S-(2-methylbutanoyl)transferase (2MEBCOADH), EC 2.3.1.168
   2-methylbutanoyl-CoA(4-) + dihydrolipoamide ⇌ S-(2-Methylbutanoyl)-dihydrolipoamide + CoA  (cytosol)
   Genes: UY5_RS0105450

2. 3-methylbutanoyl-CoA:enzyme N6-(dihydrolipoyl)lysine (3MEBCOADH), EC 2.3.1.168
   dihydrolipoamide + Isovaleryl-CoA ⇌ S-(2-Methylbutanoyl)-dihydrolipoamide + CoA  (cytosol)
   Genes: UY5_RS0105450

3. LPAMMBT2, EC 1.2.4.4
   2-Methyl-1-hydroxybutyl-TPP + lipoamide ⇌ S-(2-Methylbutanoyl)-dihydrolipoamide + Thiamine diphosphate  (cytosol)
   Genes: UY5_RS0105455 and UY5_RS0105460

4. Branched-chain alpha-keto acid dehydrogenase, E1 component, beta subunit (EC 1.2.4.4) (3MOBDC2)
   3-methyl-2-oxobutanoate + H+ + Thiamine diphosphate → 2-Methyl-1-hydroxypropyl-TPP + CO2  (cytosol)
   Genes: UY5_RS0105460 and UY5_RS0105455

5. LPAMMPT, EC 1.2.4.4
   2-Methyl-1-hydroxypropyl-TPP + lipoamide ⇌ S-(2-Methylpropanoyl)-dihydrolipoamide + Thiamine diphosphate  (cytosol)
   Genes: UY5_RS0105455 and UY5_RS0105460

6. 2-methylpropanoyl-coa[c]:enzyme N6-(dihydrolipoyl)lysine (DHLCOALT), EC 2.3.1.168
   dihydrolipoamide + isobutyryl-CoA(4-) ⇌ S-(2-Methylpropanoyl)-dihydrolipoamide + CoA  (cytosol)
   Genes: UY5_RS0105450

7. 3 methyl 2 oxopentanoate decarboxylase (3MOPDC2), EC 1.2.4.4
   3-methyl-2-oxopentanoate + H+ + Thiamine diphosphate → 2-Methyl-1-hydroxybutyl-TPP + CO2  (cytosol)
   Genes: UY5_RS0105455 and UY5_RS0105460

8. 4-methyl-2-oxopentanoate decarboxylase (4MOPDC2), EC 1.2.4.4
   4-methyl-2-oxopentanoate + H+ + Thiamine diphosphate → 3-Methyl-1-hydroxybutyl-TPP + CO2  (cytosol)
   Genes: UY5_RS0105460 and UY5_RS0105455

9. LPAMMBT, EC 1.2.4.4
   3-Methyl-1-hydroxybutyl-TPP + lipoamide ⇌ S-(3-Methylbutanoyl)-dihydrolipoamide + Thiamine diphosphate  (cytosol)
   Genes: UY5_RS0105460 and UY5_RS0105455

10. (S)-2-Aceto-2-hydroxybutanoate pyruvate-lyase (carboxylating) (ACHBPL), EC 2.2.1.6
   2-Oxobutanoate + Hydroxy ethyl Thiamin diphosphate ⇌ (S)-2-Aceto-2-hydroxybutanoate + Thiamine diphosphate  (cytosol)
   Genes: 1163749.3.1459_6.peg or 1163749.3.1460_7.peg

11. (S)-2-Aceto-2-hydroxybutanoate isomerase (2AHBUTI), EC 1.1.1.86, 5.4.99.3
   (S)-2-Aceto-2-hydroxybutanoate ⇌ (R)-3-Hydroxy-3-methyl-2-oxopentanoate  (cytosol)
   Genes: UY5_RS0108075

12. (R)-2,3-Dihydroxy-3-methylpentanoate:NADP+ oxidoreductase (23DHMPO), EC 1.1.1.86
   (R)-2,3-Dihydroxy-3-methylpentanoate + NADP+ ⇌ (R)-3-Hydroxy-3-methyl-2-oxopentanoate + H+ + NADPH  (cytosol)
   Genes: UY5_RS0108075

13. ketol-acid reductoisomerase (2-Acetolactate) (KARA2), EC 1.1.1.86
   (S)-2-Aceto-2-hydroxybutanoate + H+ + NADPH ⇌ (R)-2,3-Dihydroxy-3-methylpentanoate + NADP+  (cytosol)
   Genes: 1163749.3.1461.peg

14. Dihydroxy-acid dehydratase (2,3-dihydroxy-3-methylpentanoate) (DHAD2), EC 4.2.1.9
   (R)-2,3-Dihydroxy-3-methylpentanoate → 3-methyl-2-oxopentanoate + H2O  (cytosol)
   Genes: 1163749.3.1458.peg

15. Isoleucine Transaminase (ILETA), EC 2.6.1.42
   2-Oxoglutarate + L-isoleucine ⇌ 3-methyl-2-oxopentanoate + L-glutamate  (cytosol)
   Genes: 1163749.3.36_18.peg

16. Leucine Transaminase (LEUTA), EC 2.6.1.42, 2.6.1.6, 2.6.1.67
   2-Oxoglutarate + L-leucine ⇌ 4-methyl-2-oxopentanoate + L-glutamate  (cytosol)
   Genes: 1163749.3.36_18.peg

17. Valine Transaminase (VALTA), EC 2.6.1.42, 2.6.1.6
   2-Oxoglutarate + L-valine ⇌ 3-methyl-2-oxobutanoate + L-glutamate  (cytosol)
   Genes: 1163749.3.36_18.peg

18. 3-methyl-2-oxobutanoate synthase (3MOBS), EC 2.3.3.13, 4.1.3.12
   3-Carboxy-3-hydroxy-4-methylpentanoate + CoA + H+ ⇌ 3-methyl-2-oxobutanoate + Acetyl-CoA + H2O  (cytosol)
   Genes: 1163749.3.1462.peg

19. pyruvatethiamin diphosphate acetaldehydetransferase (ACLS_a), EC 2.2.1.6
   H+ + Pyruvate + Thiamine diphosphate → CO2 + Hydroxy ethyl Thiamin diphosphate  (cytosol)
   Genes: UY5_RS0112290 or (UY5_RS0108065 and UY5_RS0108070) or UY5_RS0108900 or (UY5_RS0102760 and UY5_RS0102765)

20. 2-Acetolactate pyruvate-lyase (carboxylating) (ACLS_b), EC 2.2.1.6
   (S)-2-Acetolactate + Thiamine diphosphate ⇌ Hydroxy ethyl Thiamin diphosphate + Pyruvate  (cytosol)
   Genes: 1163749.3.1459_6.peg or 1163749.3.1460_7.peg

21. Lipoamide synthase (LPAMS), EC 1.2.4.1
   S-Acetyldihydrolipoamide + Thiamine diphosphate → Hydroxy ethyl Thiamin diphosphate + lipoamide  (cytosol)
   Genes: UY5_RS0102765 and UY5_RS0102760

22. (S)-2-methylbutanoyl-CoA:oxygen 2,3-oxidoreductase (ACOAD20), EC 1.3.8.1
   2 2-methylbutanoyl-CoA(4-) + O2 → 2 2-methylcrotonoyl-CoA(4-) + 2 H2O  (cytosol)
   Genes: UY5_RS0109275 or UY5_RS0112225

23. acyl-CoA dehydrogenase (Isobutiryl-CoA) (ACOADH2), EC 1.3.8.1
   2 isobutyryl-CoA(4-) + O2 → 2 2-Methylprop-2-enoyl-CoA + 2 H2O  (cytosol)
   Genes: UY5_RS0112225 or UY5_RS0109275

24. dihydroxy-acid dehydratase (2,3-dihydroxy-3-methylbutanoate) (DHAD1), EC 4.2.1.9
   (R)-2,3-Dihydroxy-3-methylbutanoate → 3-methyl-2-oxobutanoate + H2O  (cytosol)
   Genes: 1163749.3.1458.peg

25. 3 hydroxyisobutyrate dehydrogenase (HIBD), EC 1.1.1.31
   3-hydroxy-2-methylpropanoate + NAD+ → 2-methyl-3-oxopropanoate + H+ + NADH  (cytosol)
   Genes: UY5_RS0112480 or UY5_RS0109600

26. (2R,3S)-3-methylmalate:NAD+ oxidoreductase (IPMD2)
   D-erythro-3-Methylmalate + NAD+ → 2-Oxobutanoate + CO2 + NADH  (cytosol)
   Genes: 1163749.3.1463.peg

27. 3-isopropylmalate dehydrogenase (EC 1.1.1.85) (IPMDr)
   3-Carboxy-2-hydroxy-4-methylpentanoate + NAD+ ⇌ 3-Carboxy-4-methyl-2-oxopentanoate + H+ + NADH  (cytosol)
   Genes: 1163749.3.1463.peg

28. 2-Oxo-4-methyl-3-carboxypentanoate decarboxylation (OMCDC), EC 1.1.1.85
   3-Carboxy-4-methyl-2-oxopentanoate + H+ → 4-methyl-2-oxopentanoate + CO2  (cytosol)

29. 3-isopropylmalate dehydratase (IPPMIa), EC 4.2.1.33
   3-Carboxy-2-hydroxy-4-methylpentanoate ⇌ 2-Isopropylmaleate + H2O  (cytosol)
   Genes: 1163749.3.1464_15.peg or 1163749.3.1465_16.peg

30. 2-isopropylmalate hydratase (IPPMIb), EC 4.2.1.33
   2-Isopropylmaleate + H2O ⇌ 3-Carboxy-3-hydroxy-4-methylpentanoate  (cytosol)
   Genes: 1163749.3.1464_15.peg or 1163749.3.1465_16.peg

31. ketol-acid reductoisomerase (2,3-dihydroxy-3-methylbutanoate) (KARA1), EC 1.1.1.86
   (R)-2,3-Dihydroxy-3-methylbutanoate + NADP+ ⇌ (S)-2-Acetolactate + H+ + NADPH  (cytosol)
   Genes: 1163749.3.1461.peg

32. (S)-2-Acetolactate isomerase (ALACI), EC 5.4.99.3, 1.1.1.86
   (S)-2-Acetolactate ⇌ 2-Oxo-3-hydroxyisovalerate  (cytosol)
   Genes: 1163749.3.1461.peg

33. ketol-acid reductoisomerase (2,3-dihydroxy-3-methylbutanoate) (KARA3), EC 1.1.1.86
   (R)-2,3-Dihydroxy-3-methylbutanoate + NADP+ ⇌ 2-Oxo-3-hydroxyisovalerate + H+ + NADPH  (cytosol)
   Genes: 1163749.3.1461.peg

34. 2-Methylacetyl-CoA thiolase (MACCOAT), EC 2.3.1.16
   2-methylacetoacetyl-CoA(4-) + CoA → Acetyl-CoA + Propanoyl-CoA  (cytosol)
   Genes: UY5_RS0112475 or UY5_RS0100370 or UY5_RS0113165